# Cardiolipin Biosynthesis CL(i-14:0/18:2(9Z,11Z)/20:0/24:0) (SMP0324154, PW329842)

Organism: Mus musculus
Category: Metabolite Pathway / Metabolic
Propagated by homology from PW244021

## Reactions among these elements
1. Dihydroxyacetone phosphate + NADH => Glycerol 3-phosphate + NAD; enzyme: Glycerol-3-phosphate dehydrogenase [NAD(+)], cytoplasmic (Gpd1)
2. Isotetradecanoyl-CoA + Glycerol 3-phosphate => Coenzyme A + LysoPA(i-14:0/0:0); enzyme: Glycerol-3-phosphate acyltransferase

## Proteins
Glycerol-3-phosphate dehydrogenase [NAD(+)], cytoplasmic (Gpd1, P13707); Glycerol-3-phosphate dehydrogenase [NAD(+)], cytoplasmic (Gpd1, Q5DTS5); 1-Acyl-sn-glycerol-3-phosphate acyltransferase epsilon (Agpat5, Q9D1E8); 1-acyl-sn-glycerol-3-phosphate acyltransferase epsilon (Agpat5, Q8CGN6); Phosphatidate cytidylyltransferase 2 (Cds2, Q99L43); Phosphatidate cytidylyltransferase 2 (Cds2, Q6NSU1); CDP-diacylglycerol--glycerol-3-phosphate 3-phosphatidyltransferase, mitochondrial (Pgs1, Q8BHF7); CDP-diacylglycerol--glycerol-3-phosphate 3-phosphatidyltransferase, mitochondrial (Pgs1, Q8R4R7); Phosphatidylglycerophosphatase and protein-tyrosine phosphatase 1 (Ptpmt1, Q66GT5); Phosphatidylglycerophosphatase and protein-tyrosine phosphatase 1 (Ptpmt1, Q9D622); Glycerol-3-phosphate acyltransferase; Cardiolipin synthase

## Genes in the diagram
Gpam, Crls1

## Metabolites
(9Z,11Z)-Octadecadienoyl-CoA; CDP-DG(20:0/24:0); CDP-DG(i-14:0/18:2(9Z,11Z)); Coenzyme A; Cytidine monophosphate; Cytidine triphosphate; Dihydroxyacetone phosphate; Glycerol 3-phosphate; Hydrogen Ion; Isotetradecanoyl-CoA; LysoPA(i-14:0/0:0); NAD; NADH; PG(16:0/16:0); Phosphate; Pyrophosphate; Water

## Summary
Cardiolipin (CL) is an important component of the inner mitochondrial membrane where it constitutes about 20% of the total lipid composition. It is essential for the optimal function of numerous enzymes that are involved in mitochondrial energy metabolism (Wikipedia). Cardiolipin biosynthesis occurs mainly in the mitochondria, but there also exists an alternative synthesis route for CDP-diacylglycerol that takes place in the endoplasmic reticulum. This second route may supplement this pathway. All membrane-localized enzymes are coloured dark green in the image. First, dihydroxyacetone phosphate (or glycerone phosphate) from glycolysis is used by the cytosolic enzyme glycerol-3-phosphate dehydrogenase [NAD(+)] to synthesize sn-glycerol 3-phosphate. Second, the mitochondrial outer membrane enzyme glycerol-3-phosphate acyltransferase esterifies an acyl-group to the sn-1 position of sn-glycerol 3-phosphate to form 1-acyl-sn-glycerol 3-phosphate (lysophosphatidic acid or LPA). Third, the enzyme 1-acyl-sn-glycerol-3-phosphate acyltransferase converts LPA into phosphatidic acid (PA or 1,2-diacyl-sn-glycerol 3-phosphate) by esterifying an acyl-group to the sn-2 position of the glycerol backbone. PA is then transferred to the inner mitochondrial membrane to continue cardiolipin synthesis. Fourth, magnesium-dependent phosphatidate cytidylyltransferase catalyzes the conversion of PA into CDP-diacylglycerol. Fifth, CDP-diacylglycerol--glycerol-3-phosphate 3-phosphatidyltransferase synthesizes phosphatidylglycerophosphate (PGP). Sixth, phosphatidylglycerophosphatase and protein-tyrosine phosphatase dephosphorylates PGP to form phosphatidylglycerol (PG). Last, cardiolipin synthase catalyzes the synthesis of cardiolipin by transferring a phosphatidyl group from a second CDP-diacylglycerol to PG. It requires a divalent metal cation cofactor.

## References
PMID 3027100, PMID 3755721, PMID 3015943, PMID 1721057, PMID 16682971, PMID 16141072